ModelinRefCondition_csn_c (bgoli/cbmpy-dev): Pyruvate metabolism
Organism: an organism or community that the file does not name
5 reactions.
The model file names no subsystems; reactions are grouped by the subsystem or pathway that their identifiers have in BiGG, VMH, KEGG or MetaCyc, so a group may be only a fragment of its pathway.

reaction | equation | compartment | EC | gene rule | PMID
LALDO: D-Lactaldehyde_NAD+ oxidoreductase (glutathione-formylating) | NAD+ + Reduced glutathione + D-Lactaldehyde <-> H+ + NADH + (R)-S-Lactoylglutathione | cytosol | - | - | -
LDH_D: D-lactate dehydrogenase | NAD+ + D-Lactate <-> H+ + NADH + Pyruvate | cytosol | 1.1.1.28 | - | -
ACKr: acetate kinase | ATP + Acetate <-> ADP + Acetyl phosphate | cytosol | 2.7.2.1, 2.7.2.15 | - | -
PTAr: phosphotransacetylase | Acetyl-CoA + Phosphate <-> CoA + Acetyl phosphate | cytosol | 2.3.1.8 | - | -
ACS: acetyl-CoA synthetase | ATP + CoA + Acetate -> Diphosphate + Acetyl-CoA + AMP | cytosol | 6.2.1.1 | - | -